# ABC transporters - Mycobacterium tuberculosis RGTB327
KEGG pathway mtg02010
Organism: Mycobacterium tuberculosis RGTB327 (Prokaryotes > Bacteria > Actinomycetota > Mycobacterium)
Projected from a reference pathway through KEGG orthologs, so not all of it need apply to this organism.
Class: Environmental Information Processing > Membrane transport

Interactions and regulation (reference wiring, genes placed by orthology):
* Key: -> activation, -| inhibition, => induced expression, =| repressed expression, --- binding, -+- dissociation, ..> indirect effect, -/- lost interaction, ... state change.
* Sulfate/Thiosulfate is linked to the complex of MRGA327_14800 [cysA] + MRGA327_14805 [cysW] (relation type not given)
* Orthophosphate is linked to the complex of MRGA327_05845 [pstA]/MRGA327_05885 [pstA] + MRGA327_05855 [pstS]/MRGA327_05870 [pstS] (relation type not given)
* Lipopolysaccharide is linked to MRGA327_23305 [wzm] (relation type not given)
* Molybdate is linked to the complex of MRGA327_11490 [modC] + MRGA327_11485 [modB] + MRGA327_11480 [modA] (relation type not given)
* Ciprofloxacin/Norfloxacin/Moxifloxacin is linked to the complex of MRGA327_16490 [fluoroquinolone transport system ATP-binding protein] + MRGA327_16485 [fluoroquinolone transport system permease protein] + MRGA327_16480 [fluoroquinolone transport system permease protein] (relation type not given)
* Maltose/Maltodextrin is linked to MRGA327_07770 [msmX]/MRGA327_12540 [msmX] (relation type not given)
* Betaine/Choline/L-Proline is linked to the complex of MRGA327_23150 [opuA] + MRGA327_23145 [opuBD] + MRGA327_23155 [opuC] (relation type not given)
* Galactose oligosaccharide/Cyclomaltodextrin/Maltodextrin is linked to MRGA327_07770 [msmX]/MRGA327_12540 [msmX] (relation type not given)
* Melibiose/Raffinose/Isomaltotriose is linked to MRGA327_07770 [msmX]/MRGA327_12540 [msmX] (relation type not given)
* Mannitol/D-Sorbitol is linked to MRGA327_07770 [msmX]/MRGA327_12540 [msmX] (relation type not given)
* Sucrose/Maltose/alpha,alpha-Trehalose is linked to MRGA327_07770 [msmX]/MRGA327_12540 [msmX] (relation type not given)
* Oligopeptide is linked to the complex of MRGA327_22555 [oppC] + MRGA327_22560 [oppB] (relation type not given)
* alpha,alpha-Trehalose/Maltose is linked to the complex of MRGA327_07765 [thuG] + MRGA327_07750 [thuE] (relation type not given)
* Glutathione is linked to the complex of MRGA327_08025 [gsiA] + MRGA327_08030 [gsiD] + MRGA327_08035 [gsiC] + MRGA327_08020 [gsiB] (relation type not given)
* Cellobiose is linked to MRGA327_07770 [msmX]/MRGA327_12540 [msmX] (relation type not given)
* alpha-1,5-L-Arabinobiose/alpha-1,5-L-Arabinotriose/alpha-1,5-L-Arabinotetraose is linked to MRGA327_07770 [msmX]/MRGA327_12540 [msmX] (relation type not given)
* Chitobiose is linked to MRGA327_07770 [msmX]/MRGA327_12540 [msmX] (relation type not given)
* Phospholipid is linked to the complex of MRGA327_04095 [mlaF] + MRGA327_01070 [mlaE] group (MRGA327_01070 [mlaE], MRGA327_01075 [mlaE], MRGA327_03695 [mlaE], MRGA327_03700 [mlaE], MRGA327_12085 [mlaE], MRGA327_21550 [mlaE], MRGA327_21555 [mlaE]) + MRGA327_01080 [mlaD] group (MRGA327_01080 [mlaD], MRGA327_01085 [mlaD], MRGA327_01090 [mlaD], MRGA327_01095 [mlaD], MRGA327_01100 [mlaD], MRGA327_01105 [mlaD], MRGA327_03705 [mlaD], MRGA327_03710 [mlaD], MRGA327_03720 [mlaD], MRGA327_03725 [mlaD], MRGA327_03730 [mlaD], MRGA327_03735 [mlaD], MRGA327_12110 [mlaD], MRGA327_12115 [mlaD], MRGA327_12130 [mlaD], MRGA327_21530 [mlaD], MRGA327_21535 [mlaD], MRGA327_21540 [mlaD], MRGA327_21545 [mlaD]) (relation type not given)
* D-Glucose/D-Mannose is linked to MRGA327_07770 [msmX]/MRGA327_12540 [msmX] (relation type not given)
* Biotin is linked to MRGA327_14320 [ecfT] (relation type not given)
* sn-Glycerol 3-phosphate is linked to the complex of MRGA327_17345 [ugpC] + MRGA327_17355 [ugpE] + MRGA327_17360 [ugpA] + MRGA327_17350 [ugpB] (relation type not given)

Genes:
* MRGA327_14820: putative sulfate-binding lipoprotein SUBI [K23163]
* MRGA327_14805: sulfate ABC transporter [K02047]
* MRGA327_14800: sulfate ABC transporter ATP-binding protein [K02045; EC 7.3.2.3]
* MRGA327_11480: molybdate-binding lipoprotein MODA [K02020]
* MRGA327_11485: putative molbdenum-transport integral membrane protein ABC transporter MODB [K02018]
* MRGA327_11490: molybdenum ABC transporter ATP-binding protein [K02017; EC 7.3.2.5]
* MRGA327_23155: osmoprotectant proX [K05845]
* MRGA327_23145: putative osmoprotectant [K05846]
* MRGA327_23150: putative osmoprotectant [K05847; EC 7.6.2.9]
* MRGA327_07770: sugar ABC transporter ATP-binding protein [K10112; EC 7.5.2.-]
* MRGA327_12540: sugar ABC transporter ATP-binding protein [K10112; EC 7.5.2.-]
* MRGA327_07750: putative sugar-binding lipoprotein LPQY [K10236]
* MRGA327_07765: sugar-transport integral membrane protein ABC transporter SugB [K10238]
* MRGA327_01080: virulence factor [K02067]
* MRGA327_01085: MCE-family protein mce1B [K02067]
* MRGA327_01090: MCE-family protein mce1C [K02067]
* MRGA327_01095: MCE-family protein mce1D [K02067]
* MRGA327_01100: MCE-family lipoprotein [K02067]
* MRGA327_01105: MCE-family protein MCE1F [K02067]
* MRGA327_03705: MCE-family protein mce2A [K02067]
* MRGA327_03710: MCE-family protein mce2B [K02067]
* MRGA327_03720: MCE-family protein mce2C [K02067]
* MRGA327_03725: MCE-family protein MCE2D [K02067]
* MRGA327_03730: MCE-family lipoprotein LPRL [K02067]
* MRGA327_03735: MCE-family protein MCE2F [K02067]
* MRGA327_12110: MCE-family protein mce3B [K02067]
* MRGA327_12115: virulence factor mce family protein [K02067]
* MRGA327_12130: MCE-family lipoprotein mce3E [K02067]
* MRGA327_21530: hypothetical protein [K02067]
* MRGA327_21535: MCE-family protein MCE4C [K02067]
* MRGA327_21540: MCE-family protein MCE4B [K02067]
* MRGA327_21545: MCE-family protein MCE4A [K02067]
* MRGA327_01070: hypothetical protein [K02066]
* MRGA327_01075: hypothetical protein [K02066]
* MRGA327_03695: hypothetical protein [K02066]
* MRGA327_03700: hypothetical protein [K02066]
* MRGA327_12085: hypothetical protein [K02066]
* MRGA327_21550: hypothetical protein [K02066]
* MRGA327_21555: hypothetical protein [K02066]
* MRGA327_04095: ribonucleotide transport ATP-binding protein ABC transporter mkl [K02065]
* MRGA327_17350: sn-glycerol-3-phosphate-binding lipoprotein ugpB [K05813]
* MRGA327_17360: hypothetical protein [K05814]
* MRGA327_17355: Sn-glycerol-3-phosphate transport integral membrane protein ABC transporter UGPE [K05815]
* MRGA327_17345: Sn-glycerol-3-phosphate transport ATP-binding protein ABC transporter UGPC [K05816; EC 7.6.2.10]
* MRGA327_05855: periplasmic phosphate-binding lipoprotein pstS2 [K02040]
* MRGA327_05870: periplasmic phosphate-binding lipoprotein [K02040]
* MRGA327_05845: phosphate ABC transporter, inner membrane subunit PstA [K02038]
* MRGA327_05885: phosphate transport system permease protein pstA 2 [K02038]
* MRGA327_22560: dipeptide-transport integral membrane protein ABC transporter DPPB [K15581]
* MRGA327_22555: putative dipeptide-transport integral membrane protein ABC transporter DPPC [K15582]
* MRGA327_08020: putative periplasmic oligopeptide-binding lipoprotein OPPA [K13889]
* MRGA327_08035: putative oligopeptide-transport integral membrane protein ABC transporter OPPB [K13890]
* MRGA327_08030: putative oligopeptide-transport integral membrane protein ABC transporter OPPC [K13891]
* MRGA327_08025: peptide ABC transporter ATP-binding protein [K13892]
* MRGA327_14320: cobalt transport protein [K16785]
* MRGA327_23305: O-antigen/lipopolysaccharide transport integral membrane protein ABC transporter RfbD [K09690]
* MRGA327_16480: hypothetical protein [K16905]
* MRGA327_16485: putative antibiotic-transport integral membrane leucine and valine rich protein ABC transporter [K16906]
* MRGA327_16490: multidrug ABC transporter ATP-binding protein [K16907; EC 7.6.2.-]
* MRGA327_19085: cell division protein FtsX [K09811]
* MRGA327_19090: putative cell division ATP-binding protein FTSE [K09812]
* MRGA327_08440: drugs-transport transmembrane ATP-binding protein ABC transporter [K14698; EC 7.-.-.-]
* MRGA327_10050: ABC transporter ATP-binding protein [K16012]
* MRGA327_10055: ABC transporter ATP-binding protein [K16013]
* MRGA327_11270: drugs-transport transmembrane ATP-binding protein ABC transporter [K02471]
